One subsystem of Path2Models BMID000000142797, a genome-scale metabolic model of Pectobacterium sp. (strain SCC3193): 2 reactions and 4 genes.
The model assigns no subsystems; reactions are grouped by the KEGG pathway of their KEGG reaction, so a group may be only a fragment of its pathway. Arrows are two-way because the pipeline did not curate directions.

1. L-tyrosine:2-oxoglutarate aminotransferase, EC 2.6.1.1, 2.6.1.5, 2.6.1.57, 2.6.1.9
   2-oxoglutarate + L-tyrosine zwitterion <-> 3-(4-hydroxyphenyl)pyruvate + L-glutamate  (intracellular)
   Genes: W5S_1956 or W5S_2296 or W5S_3782

2. Prephenate:NAD+ oxidoreductase(decarboxylating), EC 1.3.1.12, 1.3.1.43, 1.3.1.52
   prephenate + NAD(+) <-> NADH(2-) + CO(2) + 3-(4-hydroxyphenyl)pyruvate  (intracellular)
   Genes: W5S_1030

Genes: W5S_1956, W5S_2296, W5S_3782, W5S_1030

Subsystem: Novobiocin biosynthesis